One subsystem of Lactobacillus rhamnosus strain Pen (Tjmoutinho/Lactobacillus), a genome-scale metabolic model of Lacticaseibacillus rhamnosus: 4 reactions and 4 genes.
The model file names no subsystems; reactions are grouped by the subsystem or pathway that their identifiers have in BiGG, VMH, KEGG or MetaCyc, so a group may be only a fragment of its pathway.

1. beta-D-Galactosyl-1,4-beta-D-glucosylceramide galactohydrolase, EC 3.2.1.23
   H2O + LacCer <-> Galactose + Glucocerebroside  (cytosol)
   Genes: 47715_._277_._peg_._2795 or 47715_._277_._peg_._2796

2. beta-D-Galactosyl-1,4-beta-D-glucosylceramide galactohydrolase, EC 3.2.1.23
   H2O + LacCer <-> beta D-Galactose + Glucocerebroside  (cytosol)
   Genes: 47715_._277_._peg_._2795 or 47715_._277_._peg_._2796

3. Sphingomyelin cholinephosphohydrolase, EC 3.1.4.12
   H2O + Sphingomyelin <-> H+ + Ceramide + Phosphocholine  (cytosol)
   Genes: 47715_._277_._peg_._1771

4. Acylneuraminyl hydrolase, EC 3.2.1.18
   Neu5Ac + Cerebroside <-> H2O + GM4  (cytosol)
   Genes: 47715_._277_._peg_._2478

Genes: 47715_._277_._peg_._2795, 47715_._277_._peg_._2796, 47715_._277_._peg_._1771, 47715_._277_._peg_._2478

Subsystem: Sphingolipid metabolism